One subsystem of 1048264.3 (emmamglass/PATHGENN), a genome-scale metabolic model of Streptococcus pyogenes HKU QMH11M0907901: 5 reactions and 6 genes.
The model file names no subsystems; reactions are grouped by the subsystem or pathway that their identifiers have in BiGG, VMH, KEGG or MetaCyc, so a group may be only a fragment of its pathway.
Gene identifiers with a prefix, such as spj:MGAS2096_Spy1805, appear to be sequence matches in KEGG and can belong to other species.

1. 5-Formiminotetrahydrofolate:L-glutamate N-formiminotransferase, EC 2.1.2.5
   5-Formiminotetrahydrofolate + L-Glutamate <=> N-Formimino-L-glutamate + Tetrahydrofolate  (cytosol)
   Genes: spj:MGAS2096_Spy1805 or acf:AciM339_1462

2. 4-imidazolone-5-propanoate amidohydrolase, EC 3.5.2.7
   4-Imidazolone-5-propanoate + H2O => N-Formimino-L-glutamate  (cytosol)
   Genes: spj:MGAS2096_Spy1803

3. N-Formimino-L-glutamate formiminohydrolase, EC 3.5.3.8
   Formamide + L-Glutamate => N-Formimino-L-glutamate + H2O  (cytosol)
   Genes: spm:spyM18_2148

4. L-Histidine Ammonia-Lyase (Urocanate-Forming), EC 4.3.1.3
   L-Histidine => Urocanate + NH3  (cytosol)
   Genes: spj:MGAS2096_Spy1810

5. 4,5-Dihydro-4-oxo-5-imidazolepropanoate hydro-lyase, EC 4.2.1.49
   4-Imidazolone-5-propanoate <=> H2O + Urocanate  (cytosol)
   Genes: spj:MGAS2096_Spy1804

Genes: spj:MGAS2096_Spy1805, acf:AciM339_1462, spj:MGAS2096_Spy1803, spm:spyM18_2148, spj:MGAS2096_Spy1810, spj:MGAS2096_Spy1804

Subsystem: Histidine metabolism